# Microbial metabolism in diverse environments - Collimonas arenae (part 1 of 2)
KEGG pathway care01120
Organism: Collimonas arenae (Prokaryotes > Bacteria > Betaproteobacteria > Collimonas)
The steps and any description are KEGG's general ones. This genome's genes are matched to them by orthology.
Class: Pathway map

Pentose phosphate pathway (Pentose phosphate cycle) (module M00004, complete in this genome)
1) beta-D-Glucose 6-phosphate <=> D-Glucono-1,5-lactone 6-phosphate. beta-D-Glucose 6-phosphate + NADP+ <=> D-Glucono-1,5-lactone 6-phosphate + NADPH + H+ (R02736, EC 1.1.1.363, 1.1.1.49). Catalysed by glucose-6-phosphate 1-dehydrogenase: LT85_3315, LT85_3323. Alternatively: beta-D-Glucose 6-phosphate + NAD+ <=> D-Glucono-1,5-lactone 6-phosphate + NADH + H+ (R10907, EC 1.1.1.363). Catalysed by glucose-6-phosphate 1-dehydrogenase: LT85_3315, LT85_3323.
2) D-Glucono-1,5-lactone 6-phosphate <=> 6-Phospho-D-gluconate. D-Glucono-1,5-lactone 6-phosphate + H2O <=> 6-Phospho-D-gluconate (R02035, EC 3.1.1.31). Catalysed by 6-phosphogluconolactonase: LT85_0232, LT85_1063.
3) 6-Phospho-D-gluconate <=> D-Ribulose 5-phosphate. 6-Phospho-D-gluconate + NADP+ <=> D-Ribulose 5-phosphate + CO2 + NADPH + H+ (R01528, EC 1.1.1.44). Catalysed by 6-phosphogluconate dehydrogenase: LT85_3004. Alternatively: 6-Phospho-D-gluconate + NAD+ <=> D-Ribulose 5-phosphate + CO2 + NADH + H+ (R10221, EC 1.1.1.343). Catalysed by 6-phosphogluconate dehydrogenase: LT85_3004.
4) D-Ribulose 5-phosphate <=> D-Xylulose 5-phosphate (R01529, EC 5.1.3.1). Catalysed by ribulose-phosphate 3-epimerase: LT85_0774.
5) From the product of step 3: D-Ribulose 5-phosphate <=> D-Ribose 5-phosphate. D-Ribose 5-phosphate <=> D-Ribulose 5-phosphate (R01056, EC 5.3.1.6). Catalysed by ribose 5-phosphate isomerase A: LT85_3465.
6) D-Ribose 5-phosphate + D-Xylulose 5-phosphate <=> Sedoheptulose 7-phosphate + D-Glyceraldehyde 3-phosphate. Sedoheptulose 7-phosphate + D-Glyceraldehyde 3-phosphate <=> D-Ribose 5-phosphate + D-Xylulose 5-phosphate (R01641, EC 2.2.1.1). Catalysed by transketolase: LT85_1246.
7) Sedoheptulose 7-phosphate + D-Glyceraldehyde 3-phosphate <=> D-Erythrose 4-phosphate + D-Fructose 6-phosphate (R08575, EC 2.2.1.2). Catalysed by transaldolase: LT85_1631, LT85_3328.
8) D-Erythrose 4-phosphate + D-Xylulose 5-phosphate <=> D-Fructose 6-phosphate + D-Glyceraldehyde 3-phosphate. D-Fructose 6-phosphate + D-Glyceraldehyde 3-phosphate <=> D-Erythrose 4-phosphate + D-Xylulose 5-phosphate (R01067, EC 2.2.1.1). Catalysed by transketolase: LT85_1246.
9) D-Fructose 6-phosphate <=> alpha-D-Glucose 6-phosphate. alpha-D-Glucose 6-phosphate <=> D-Fructose 6-phosphate (R13199, EC 5.3.1.9). Catalysed by glucose-6-phosphate isomerase: LT85_3314.
10) alpha-D-Glucose 6-phosphate <=> beta-D-Glucose 6-phosphate (R02739, EC 5.1.3.15, 5.3.1.9). Catalysed by glucose-6-phosphate 1-epimerase: LT85_4677; glucose-6-phosphate isomerase: LT85_3314.

Methylcitrate cycle (module M00982, complete in this genome)
1) Oxaloacetate + Propanoyl-CoA <=> 2-Methylcitrate. 2-Methylcitrate + CoA <=> Propanoyl-CoA + Oxaloacetate + H2O (R00931, EC 2.3.3.5). Catalysed by 2-methylcitrate synthase: LT85_3288.
2) 2-Methylcitrate <=> 2-Methyl-trans-aconitate. 2-Methylcitrate <=> 2-Methyl-trans-aconitate + H2O (R11263, EC 4.2.1.117). Catalysed by 2-methylcitrate dehydratase (2-methyl-trans-aconitate forming): LT85_3287.
3) 2-Methyl-trans-aconitate <=> (Z)-But-2-ene-1,2,3-tricarboxylate (R11264, EC 5.3.3.-). Catalysed by 2-methylaconitate isomerase: LT85_3286.
Alternative to steps 2-3: 2-Methylcitrate <=> (Z)-But-2-ene-1,2,3-tricarboxylate. 2-Methylcitrate <=> (Z)-But-2-ene-1,2,3-tricarboxylate + H2O (R04424, EC 4.2.1.79). Catalysed by 2-methylcitrate dehydratase: LT85_4049.
4) (Z)-But-2-ene-1,2,3-tricarboxylate <=> (2S,3R)-3-Hydroxybutane-1,2,3-tricarboxylate. (2S,3R)-3-Hydroxybutane-1,2,3-tricarboxylate <=> (Z)-But-2-ene-1,2,3-tricarboxylate + H2O (R04425, EC 4.2.1.99). Catalysed by aconitate hydratase A / 2-methylisocitrate dehydratase: LT85_2906.
5) (2S,3R)-3-Hydroxybutane-1,2,3-tricarboxylate <=> Succinate. (2S,3R)-3-Hydroxybutane-1,2,3-tricarboxylate <=> Pyruvate + Succinate (R00409, EC 4.1.3.30). Catalysed by isocitrate/methylisocitrate lyase: LT85_3195; methylisocitrate lyase: LT85_3289.
6) Succinate <=> Fumarate. Quinone + Succinate <=> Hydroquinone + Fumarate (R02164, EC 1.3.5.1). Catalysed by succinate dehydrogenase flavoprotein subunit: LT85_2899; succinate dehydrogenase iron-sulfur subunit: LT85_2898; succinate dehydrogenase cytochrome b subunit: LT85_2901; succinate dehydrogenase membrane anchor subunit: LT85_2900.
7) Fumarate <=> (S)-Malate. (S)-Malate <=> Fumarate + H2O (R01082, EC 4.2.1.2). Catalysed by fumarate hydratase, class I: LT85_3866; fumarate hydratase, class II: LT85_3630.
8) (S)-Malate <=> Oxaloacetate. (S)-Malate + NAD+ <=> Oxaloacetate + NADH + H+ (R00342, EC 1.1.1.37). Catalysed by malate dehydrogenase: LT85_2903.

Entner-Doudoroff pathway, glucose-6P => glyceraldehyde-3P + pyruvate (module M00008, complete in this genome)
1) beta-D-Glucose 6-phosphate <=> D-Glucono-1,5-lactone 6-phosphate. Reaction R02736 (LT85_3315, LT85_3323), as in step 1 of module M00004.
2) D-Glucono-1,5-lactone 6-phosphate <=> 6-Phospho-D-gluconate. Reaction R02035 (LT85_0232, LT85_1063), as in step 2 of module M00004.
3) 6-Phospho-D-gluconate <=> 2-Dehydro-3-deoxy-6-phospho-D-gluconate. 6-Phospho-D-gluconate <=> 2-Dehydro-3-deoxy-6-phospho-D-gluconate + H2O (R02036, EC 4.2.1.12). Catalysed by phosphogluconate dehydratase: LT85_3313.
4) 2-Dehydro-3-deoxy-6-phospho-D-gluconate <=> D-Glyceraldehyde 3-phosphate + Pyruvate (R05605, EC 4.1.2.14). Catalysed by 2-dehydro-3-deoxyphosphogluconate aldolase / (4S)-4-hydroxy-2-oxoglutarate aldolase: LT85_3312.

Catechol ortho-cleavage, catechol => 3-oxoadipate (module M00568, complete in this genome)
1) Catechol <=> cis,cis-Muconate. Catechol + Oxygen <=> cis,cis-Muconate (R00817, EC 1.13.11.1). Catalysed by catechol 1,2-dioxygenase: LT85_0145.
2) cis,cis-Muconate <=> (S)-5-Oxo-2,5-dihydrofuran-2-acetate (R06989, EC 5.5.1.1). Catalysed by muconate cycloisomerase: LT85_0143.
3) (S)-5-Oxo-2,5-dihydrofuran-2-acetate <=> 2-Oxo-2,3-dihydrofuran-5-acetate (R06990, EC 5.3.3.4). Catalysed by muconolactone D-isomerase: LT85_0144.
4) 2-Oxo-2,3-dihydrofuran-5-acetate <=> 3-Oxoadipate. 2-Oxo-2,3-dihydrofuran-5-acetate + H2O <=> 3-Oxoadipate (R02991, EC 3.1.1.24). Catalysed by 3-oxoadipate enol-lactonase: LT85_0146, LT85_1776.

Reductive pentose phosphate cycle (Calvin cycle) (module M00165, partly present)
1) CO2 + D-Ribulose 1,5-bisphosphate <=> 3-Phospho-D-glycerate. Reaction R00024. No gene is listed for this step.
2) 3-Phospho-D-glycerate <=> 3-Phospho-D-glyceroyl phosphate. ATP + 3-Phospho-D-glycerate <=> ADP + 3-Phospho-D-glyceroyl phosphate (R01512, EC 2.7.2.3). Catalysed by phosphoglycerate kinase: LT85_4333.
3) 3-Phospho-D-glyceroyl phosphate <=> D-Glyceraldehyde 3-phosphate. D-Glyceraldehyde 3-phosphate + Orthophosphate + NAD+ <=> 3-Phospho-D-glyceroyl phosphate + NADH + H+ (R01061, EC 1.2.1.12). Catalysed by glyceraldehyde 3-phosphate dehydrogenase (phosphorylating): LT85_1248.
4) D-Glyceraldehyde 3-phosphate <=> Glycerone phosphate (R01015, EC 5.3.1.1). Catalysed by triosephosphate isomerase (TIM): LT85_3150.
5) D-Glyceraldehyde 3-phosphate + Glycerone phosphate <=> D-Fructose 1,6-bisphosphate. D-Fructose 1,6-bisphosphate <=> Glycerone phosphate + D-Glyceraldehyde 3-phosphate (R01068, EC 4.1.2.13). Catalysed by fructose-bisphosphate aldolase, class I: LT85_2037; fructose-bisphosphate aldolase, class II: LT85_4331.
6) D-Fructose 1,6-bisphosphate <=> D-Fructose 6-phosphate. D-Fructose 1,6-bisphosphate + H2O <=> D-Fructose 6-phosphate + Orthophosphate (R00762, EC 3.1.3.11). Catalysed by fructose-1,6-bisphosphatase I: LT85_1203.
7) D-Fructose 6-phosphate + D-Glyceraldehyde 3-phosphate <=> D-Erythrose 4-phosphate + D-Xylulose 5-phosphate. Reaction R01067 (LT85_1246), as in step 8 of module M00004.
8) D-Erythrose 4-phosphate + Glycerone phosphate <=> Sedoheptulose 1,7-bisphosphate. Sedoheptulose 1,7-bisphosphate <=> Glycerone phosphate + D-Erythrose 4-phosphate (R01829, EC 4.1.2.13). Catalysed by fructose-bisphosphate aldolase, class I: LT85_2037; fructose-bisphosphate aldolase, class II: LT85_4331.
9) From the product of step 7: D-Erythrose 4-phosphate + D-Fructose 6-phosphate <=> Sedoheptulose 7-phosphate + D-Glyceraldehyde 3-phosphate. Reaction R08575 (LT85_1631, LT85_3328), as in step 7 of module M00004.
10) From the product of step 8: Sedoheptulose 1,7-bisphosphate <=> Sedoheptulose 7-phosphate. Reaction R01845. No gene is listed for this step.
11) Sedoheptulose 7-phosphate + D-Glyceraldehyde 3-phosphate <=> D-Ribose 5-phosphate + D-Xylulose 5-phosphate. Reaction R01641 (LT85_1246), as in step 6 of module M00004.
12) D-Ribose 5-phosphate <=> D-Ribulose 5-phosphate. Reaction R01056 (LT85_3465), as in step 5 of module M00004.
13) From the product of step 11: D-Xylulose 5-phosphate <=> D-Ribulose 5-phosphate. Reaction R01529 (LT85_0774), as in step 4 of module M00004.
14) D-Ribulose 5-phosphate <=> D-Ribulose 1,5-bisphosphate. Reaction R01523. No gene is listed for this step.

Reductive citrate cycle (Arnon-Buchanan cycle) (module M00173, partly present)
1) Acetyl-CoA <=> Pyruvate. Reaction R01196 or R10866. No gene is listed for this step.
2) Pyruvate <=> Phosphoenolpyruvate. ATP + Pyruvate + H2O <=> AMP + Phosphoenolpyruvate + Orthophosphate (R00199, EC 2.7.9.2). Catalysed by pyruvate, water dikinase: LT85_3413.
3) Phosphoenolpyruvate <=> Oxaloacetate. Orthophosphate + Oxaloacetate <=> H2O + Phosphoenolpyruvate + CO2 (R00345, EC 4.1.1.31). Catalysed by phosphoenolpyruvate carboxylase: LT85_3358.
4) Oxaloacetate <=> (S)-Malate. Reaction R00342 (LT85_2903), as in step 8 of module M00982.
5) (S)-Malate <=> Fumarate. Reaction R01082 (LT85_3866, LT85_3630), as in step 7 of module M00982.
6) Fumarate <=> Succinate. Reaction R02164 (LT85_2899, LT85_2898, LT85_2901, LT85_2900), as in step 6 of module M00982.
7) Succinate <=> Succinyl-CoA. ATP + Succinate + CoA <=> ADP + Orthophosphate + Succinyl-CoA (R00405, EC 6.2.1.5). Catalysed by succinyl-CoA synthetase alpha subunit: LT85_4346; succinyl-CoA synthetase beta subunit: LT85_4347.
8) Succinyl-CoA <=> 2-Oxoglutarate. Reaction R01197. No gene is listed for this step.
9) 2-Oxoglutarate <=> Isocitrate. Isocitrate + NADP+ <=> 2-Oxoglutarate + CO2 + NADPH + H+ (R00267, EC 1.1.1.42). Catalysed by isocitrate dehydrogenase: LT85_1229, LT85_1716.
10) Isocitrate <=> cis-Aconitate. Isocitrate <=> cis-Aconitate + H2O (R01900, EC 4.2.1.3). Catalysed by aconitate hydratase: LT85_2906.
11) cis-Aconitate <=> Citrate. Citrate <=> cis-Aconitate + H2O (R01325, EC 4.2.1.3). Catalysed by aconitate hydratase: LT85_2906.
12) Citrate <=> (3S)-Citryl-CoA. Reaction R01322. No gene is listed for this step.
13) (3S)-Citryl-CoA <=> Oxaloacetate + Acetyl-CoA. Reaction R00354. No gene is listed for this step.

Formaldehyde assimilation, serine pathway (module M00346, partly present)
1) Glycine <=> L-Serine. 5,10-Methylenetetrahydrofolate + Glycine + H2O <=> Tetrahydrofolate + L-Serine (R00945, EC 2.1.2.1). Catalysed by glycine hydroxymethyltransferase: LT85_1454, LT85_3891.
2) L-Serine <=> Hydroxypyruvate. L-Serine + Glyoxylate <=> Hydroxypyruvate + Glycine (R00588, EC 2.6.1.45). Catalysed by alanine-glyoxylate transaminase / serine-glyoxylate transaminase / serine-pyruvate transaminase: LT85_0048.
3) Hydroxypyruvate <=> D-Glycerate. D-Glycerate + NAD+ <=> Hydroxypyruvate + NADH + H+ (R01388, EC 1.1.1.81). Catalysed by glyoxylate/hydroxypyruvate/2-ketogluconate reductase: LT85_1512; glyoxylate/hydroxypyruvate reductase: LT85_4848.
4) D-Glycerate <=> 2-Phospho-D-glycerate. D-Glycerate + ATP <=> 2-Phospho-D-glycerate + ADP (R08572, EC 2.7.1.165). Catalysed by glycerate 2-kinase: LT85_3979.
5) 2-Phospho-D-glycerate <=> Phosphoenolpyruvate. 2-Phospho-D-glycerate <=> Phosphoenolpyruvate + H2O (R00658, EC 4.2.1.11). Catalysed by enolase 1/2/3: LT85_3516.
6) Phosphoenolpyruvate <=> Oxaloacetate. Reaction R00345 (LT85_3358), as in step 3 of module M00173.
7) Oxaloacetate <=> (S)-Malate. Reaction R00342 (LT85_2903), as in step 8 of module M00982.
8) (S)-Malate <=> L-Malyl-CoA. Reaction R01256. No gene is listed for this step.
9) L-Malyl-CoA <=> Glyoxylate. Reaction R00473. No gene is listed for this step.
10) Glyoxylate <=> Glycine. Reaction R00588 (LT85_0048), as in step 2 of module M00346.

Assimilatory nitrate reduction, nitrate => ammonia (module M00531, partly present)
1) Nitrate <=> Nitrite. Nitrite + Acceptor + H2O <=> Nitrate + Reduced acceptor (R00798, EC 1.7.99.-). Catalysed by assimilatory nitrate reductase catalytic subunit: LT85_0164.
2) Nitrite <=> Ammonia. Ammonia + 3 NAD+ + 2 H2O <=> Nitrite + 3 NADH + 3 H+ (R00787, EC 1.7.1.15, 1.7.1.4). Catalysed by nitrite reductase (NADH) large subunit: LT85_0161; nitrite reductase (NADH) small subunit: LT85_0162; nitrite reductase [NAD(P)H] large subunit: LT85_0163. Alternatively: Ammonia + 3 NADP+ + 2 H2O <=> Nitrite + 3 NADPH + 3 H+ (R00789, EC 1.7.1.4). Catalysed by nitrite reductase [NAD(P)H] large subunit: LT85_0163.

Dimethylsulfoniopropionate (DMSP) degradation, demethylation pathway, DMSP => methanethiol (module M00990, partly present)
1) S,S-Dimethyl-beta-propiothetin <=> 3-(Methylthio)propanoate. Reaction R10333. No gene is listed for this step.
2) 3-(Methylthio)propanoate <=> 3-(Methylthio)propanoyl-CoA. ATP + 3-(Methylthio)propanoate + CoA <=> AMP + Diphosphate + 3-(Methylthio)propanoyl-CoA (R10820, EC 6.2.1.44). Catalysed by 3-(methylthio)propionyl---CoA ligase: LT85_0941, dmdB (LT85_2341).
3) 3-(Methylthio)propanoyl-CoA <=> 3-(Methylthio)acryloyl-CoA. 3-(Methylthio)propanoyl-CoA + Acceptor <=> 3-(Methylthio)acryloyl-CoA + Reduced acceptor (R11130, EC 1.3.99.41). Catalysed by 3-(methylsulfanyl)propanoyl-CoA dehydrogenase: LT85_0590, dmdC (LT85_3641).
4) 3-(Methylthio)acryloyl-CoA <=> Methanethiol + Acetaldehyde. Reaction R10936. No gene is listed for this step.

Further reactions
Acetyl-CoA <=> Malonyl-CoA. ATP + Acetyl-CoA + HCO3- <=> ADP + Orthophosphate + Malonyl-CoA (R00742, EC 6.4.1.2). Catalysed by acetyl-CoA carboxylase, biotin carboxylase subunit: LT85_0858; acetyl-CoA carboxylase carboxyl transferase subunit alpha: LT85_2306; acetyl-CoA carboxylase carboxyl transferase subunit beta: LT85_2744; acetyl-CoA carboxylase biotin carboxyl carrier protein: LT85_0859.
3-Hydroxypropionyl-CoA <=> Propenoyl-CoA. 3-Hydroxypropionyl-CoA <=> Propenoyl-CoA + H2O (R03045, EC 4.2.1.17). Catalysed by enoyl-CoA hydratase: LT85_0779; 3-hydroxyacyl-CoA dehydrogenase / enoyl-CoA hydratase / 3-hydroxybutyryl-CoA epimerase: LT85_3596.
Crotonoyl-CoA <=> (S)-3-Hydroxybutanoyl-CoA. (S)-3-Hydroxybutanoyl-CoA <=> Crotonoyl-CoA + H2O (R03026, EC 4.2.1.17). Catalysed by enoyl-CoA hydratase: LT85_0779; 3-hydroxyacyl-CoA dehydrogenase / enoyl-CoA hydratase / 3-hydroxybutyryl-CoA epimerase: LT85_3596.
(S)-3-Hydroxybutanoyl-CoA <=> Acetoacetyl-CoA. (S)-3-Hydroxybutanoyl-CoA + NAD+ <=> Acetoacetyl-CoA + NADH + H+ (R01975, EC 1.1.1.35). Catalysed by 3-hydroxyacyl-CoA dehydrogenase / enoyl-CoA hydratase / 3-hydroxybutyryl-CoA epimerase: LT85_3596; 3-hydroxyacyl-CoA dehydrogenase: LT85_0591, LT85_3941.
Acetoacetyl-CoA <=> Acetyl-CoA. 2 Acetyl-CoA <=> CoA + Acetoacetyl-CoA (R00238, EC 2.3.1.16, 2.3.1.9). Catalysed by acetyl-CoA C-acetyltransferase: LT85_0322, LT85_2561, LT85_3595, LT85_3940, LT85_4862; acetyl-CoA acyltransferase: LT85_3940, LT85_0592.
2-Hydroxymuconate <=> gamma-Oxalocrotonate (R03966, EC 5.3.2.6). Catalysed by 4-oxalocrotonate tautomerase: LT85_1773, LT85_3965, LT85_4701.
2-Hydroxy-2,4-pentadienoate <=> 4-Hydroxy-2-oxopentanoate. 2-Hydroxy-2,4-pentadienoate + H2O <=> 4-Hydroxy-2-oxopentanoate (R02601, EC 4.2.1.80). Catalysed by 2-keto-4-pentenoate hydratase: LT85_0050, LT85_0783.
2-Hydroxy-5-methyl-cis,cis-muconate <=> 2-Oxo-5-methyl-cis-muconate (R05389, EC 5.3.2.6). Catalysed by 4-oxalocrotonate tautomerase: LT85_1773, LT85_3965, LT85_4701.
Acetoacetyl-CoA <=> (R)-3-Hydroxybutanoyl-CoA. (R)-3-Hydroxybutanoyl-CoA + NADP+ <=> Acetoacetyl-CoA + NADPH + H+ (R01977, EC 1.1.1.36). Catalysed by acetoacetyl-CoA reductase: LT85_2875.
Oxaloacetate + Acetyl-CoA <=> Citrate. Citrate + CoA <=> Acetyl-CoA + H2O + Oxaloacetate (R00351, EC 2.3.3.1, 2.3.3.5). Catalysed by citrate synthase: LT85_2896, LT85_3106, LT85_3593; 2-methylcitrate synthase: LT85_3288.
Isocitrate <=> Oxalosuccinate. Isocitrate + NADP+ <=> Oxalosuccinate + NADPH + H+ (R01899, EC 1.1.1.42). Catalysed by isocitrate dehydrogenase: LT85_1229, LT85_1716.
Oxalosuccinate <=> 2-Oxoglutarate. Oxalosuccinate <=> 2-Oxoglutarate + CO2 (R00268, EC 1.1.1.42). Catalysed by isocitrate dehydrogenase: LT85_1229, LT85_1716.
2-Oxoglutarate <=> L-Glutamate. L-Glutamate + NADP+ + H2O <=> 2-Oxoglutarate + Ammonia + NADPH + H+ (R00248, EC 1.4.1.13, 1.4.1.3). Catalysed by glutamate dehydrogenase (NAD(P)+): LT85_4535; glutamate synthase (NADPH) large chain: LT85_0559; glutamate synthase (NADPH) small chain: LT85_0560.
5-Oxopentanoate <=> Glutarate. 5-Oxopentanoate + NAD+ + H2O <=> Glutarate + NADH + H+ (R02401, EC 1.2.1.20). Catalysed by succinate-semialdehyde dehydrogenase / glutarate-semialdehyde dehydrogenase: LT85_1431, LT85_4935.
Glutaryl-CoA <=> Crotonoyl-CoA. Glutaryl-CoA + Electron-transferring flavoprotein <=> Crotonoyl-CoA + Reduced electron-transferring flavoprotein + CO2 (R02488, EC 1.3.8.6). Catalysed by glutaryl-CoA dehydrogenase: LT85_2005, LT85_3942.
L-Lysine <=> D-Lysine (R00460, EC 5.1.1.10). Catalysed by amino-acid racemase: LT85_1332.
Delta1-Piperideine-2-carboxylate <=> L-Pipecolate. L-Pipecolate + NADP+ <=> Delta1-Piperideine-2-carboxylate + NADPH + H+ (R02203, EC 1.5.1.1). Catalysed by 1-piperideine-2-carboxylate/1-pyrroline-2-carboxylate reductase [NAD(P)H]: LT85_4058.
L-2-Aminoadipate 6-semialdehyde <=> L-2-Aminoadipate (R13037). Catalysed by L-aminoadipate-semialdehyde dehydrogenase: LT85_4356.
5-Carboxy-2-pentenoyl-CoA <=> (3S)-3-Hydroxyadipyl-CoA. 5-Carboxy-2-pentenoyl-CoA + H2O <=> (3S)-3-Hydroxyadipyl-CoA (R06942, EC 4.2.1.17). Catalysed by enoyl-CoA hydratase: LT85_0779; 3-hydroxyacyl-CoA dehydrogenase / enoyl-CoA hydratase / 3-hydroxybutyryl-CoA epimerase: LT85_3596.
(3S)-3-Hydroxyadipyl-CoA <=> 3-Oxoadipyl-CoA. (3S)-3-Hydroxyadipyl-CoA + NAD+ <=> 3-Oxoadipyl-CoA + NADH + H+ (R06941, EC 1.1.1.35). Catalysed by 3-hydroxyacyl-CoA dehydrogenase / enoyl-CoA hydratase / 3-hydroxybutyryl-CoA epimerase: LT85_3596.
3-Oxoadipyl-CoA <=> Succinyl-CoA. Succinyl-CoA + Acetyl-CoA <=> CoA + 3-Oxoadipyl-CoA (R00829, EC 2.3.1.16, 2.3.1.174). Catalysed by acetyl-CoA acyltransferase: LT85_3940, LT85_0592; 3-oxoadipyl-CoA thiolase: LT85_0152.
Acetate <=> Acetyl-CoA. ATP + Acetate + CoA <=> AMP + Diphosphate + Acetyl-CoA (R00235, EC 6.2.1.1). Catalysed by acetyl-CoA synthetase: LT85_1494, LT85_3863.
10-Formyltetrahydrofolate <=> 5,10-Methenyltetrahydrofolate. 5,10-Methenyltetrahydrofolate + H2O <=> 10-Formyltetrahydrofolate + H+ (R01655, EC 3.5.4.9). Catalysed by methylenetetrahydrofolate dehydrogenase (NADP+) / methenyltetrahydrofolate cyclohydrolase: LT85_1082.
5,10-Methenyltetrahydrofolate <=> 5,10-Methylenetetrahydrofolate. 5,10-Methylenetetrahydrofolate + NADP+ <=> 5,10-Methenyltetrahydrofolate + NADPH (R01220, EC 1.5.1.5). Catalysed by methylenetetrahydrofolate dehydrogenase (NADP+) / methenyltetrahydrofolate cyclohydrolase: LT85_1082.
5,10-Methylenetetrahydrofolate <=> 5-Methyltetrahydrofolate. 5-Methyltetrahydrofolate + NAD+ <=> 5,10-Methylenetetrahydrofolate + NADH + H+ (R07168, EC 1.5.1.54). Catalysed by methylenetetrahydrofolate reductase (NADH): LT85_1861, LT85_4580.
(2R)-3-Sulfolactate <=> 3-Sulfopyruvate. (2R)-3-Sulfolactate + NAD+ <=> 3-Sulfopyruvate + NADH + H+ (R07136, EC 1.1.1.37). Catalysed by malate dehydrogenase: LT85_2903.
D-Galactonate <=> 2-Dehydro-3-deoxy-D-galactonate. D-Galactonate <=> 2-Dehydro-3-deoxy-D-galactonate + H2O (R03033, EC 4.2.1.6). Catalysed by galactonate dehydratase: LT85_1436, LT85_4542.
L-Aspartate <=> 4-Phospho-L-aspartate. ATP + L-Aspartate <=> ADP + 4-Phospho-L-aspartate (R00480, EC 2.7.2.4). Catalysed by aspartate kinase: LT85_2308.
4-Phospho-L-aspartate <=> L-Aspartate 4-semialdehyde. L-Aspartate 4-semialdehyde + Orthophosphate + NADP+ <=> 4-Phospho-L-aspartate + NADPH + H+ (R02291, EC 1.2.1.11). Catalysed by aspartate-semialdehyde dehydrogenase: LT85_2750.
2-Dehydro-3-deoxy-D-gluconate <=> 2-Dehydro-3-deoxy-6-phospho-D-gluconate. ATP + 2-Dehydro-3-deoxy-D-gluconate <=> ADP + 2-Dehydro-3-deoxy-6-phospho-D-gluconate (R01541, EC 2.7.1.45). Catalysed by 2-dehydro-3-deoxygluconokinase: LT85_3494.
3-Oxopropanoate <=> Acetyl-CoA. 3-Oxopropanoate + CoA + NAD+ <=> Acetyl-CoA + CO2 + NADH + H+ (R00705, EC 1.2.1.18, 1.2.1.27). Catalysed by malonate-semialdehyde dehydrogenase (acetylating) / methylmalonate-semialdehyde dehydrogenase: LT85_1842, LT85_4970.
3-Oxopropanoate <=> Acetyl-CoA. 3-Oxopropanoate + CoA + NADP+ <=> Acetyl-CoA + CO2 + NADPH + H+ (R00706, EC 1.2.1.18). Catalysed by malonate-semialdehyde dehydrogenase (acetylating) / methylmalonate-semialdehyde dehydrogenase: LT85_1842, LT85_4970.
D-Fructose 6-phosphate <=> D-Fructose 1,6-bisphosphate. ATP + D-Fructose 6-phosphate <=> ADP + D-Fructose 1,6-bisphosphate (R00756, EC 2.7.1.11). Catalysed by ATP-dependent phosphofructokinase / diphosphate-dependent phosphofructokinase: LT85_2038.
(S)-Malate <=> Pyruvate + CO2. (S)-Malate + NADP+ <=> Pyruvate + CO2 + NADPH + H+ (R00216, EC 1.1.1.40). Catalysed by malate dehydrogenase (oxaloacetate-decarboxylating)(NADP+): LT85_0940, LT85_1489.
Sulfate <=> Adenylyl sulfate. ATP + Sulfate <=> Diphosphate + Adenylyl sulfate (R00529, EC 2.7.7.4). Catalysed by sulfate adenylyltransferase subunit 1: LT85_4030; sulfate adenylyltransferase subunit 2: LT85_4029.
3'-Phosphoadenylyl sulfate <=> Sulfite. Thioredoxin + 3'-Phosphoadenylyl sulfate <=> Thioredoxin disulfide + Sulfite + Adenosine 3',5'-bisphosphate (R02021, EC 1.8.4.8). Catalysed by phosphoadenosine phosphosulfate reductase: LT85_4028.
Sulfite <=> Hydrogen sulfide. Hydrogen sulfide + 3 NADP+ + 3 H2O <=> Sulfite + 3 NADPH + 3 H+ (R00858, EC 1.8.1.2). Catalysed by sulfite reductase (NADPH) hemoprotein beta-component: LT85_4026.
Anthranilate <=> Catechol. Anthranilate + Oxygen + NADH + H+ <=> Catechol + Ammonia + CO2 + NAD+ (R00823, EC 1.14.12.1). Catalysed by anthranilate 1,2-dioxygenase large subunit: ohbB (LT85_0142); anthranilate 1,2-dioxygenase small subunit: ohbA (LT85_0141); anthranilate 1,2-dioxygenase ferredoxin component: LT85_0140.
Anthranilate <=> Catechol. Anthranilate + Oxygen + NADPH + H+ <=> Catechol + Ammonia + CO2 + NADP+ (R00825, EC 1.14.12.1). Catalysed by anthranilate 1,2-dioxygenase large subunit: ohbB; anthranilate 1,2-dioxygenase small subunit: ohbA; anthranilate 1,2-dioxygenase ferredoxin component: LT85_0140.
Acetaldehyde <=> Acetate. Acetaldehyde + NAD+ + H2O <=> Acetate + NADH + H+ (R00710, EC 1.2.1.3). Catalysed by aldehyde dehydrogenase (NAD+): LT85_0030, LT85_0521.
Glycolaldehyde <=> Glycolate. Glycolaldehyde + NAD+ + H2O <=> Glycolate + NADH + H+ (R01333, EC 1.2.1.21). Catalysed by lactaldehyde dehydrogenase / glycolaldehyde dehydrogenase: LT85_1434.
Glycolate <=> Glyoxylate. Glycolate + NADP+ <=> Glyoxylate + NADPH + H+ (R00465, EC 1.1.1.79). Catalysed by glyoxylate/hydroxypyruvate/2-ketogluconate reductase: LT85_1512; glyoxylate/hydroxypyruvate reductase: LT85_4848.
Glycolate <=> Glyoxylate. Glycolate + Oxygen <=> Glyoxylate + Hydrogen peroxide (R00475, EC 1.1.3.15). Catalysed by glycolate dehydrogenase FAD-linked subunit: glcD (LT85_0816); glycolate dehydrogenase FAD-binding subunit: glcE (LT85_0817); glycolate dehydrogenase iron-sulfur subunit: glcF (LT85_0818).
Glycolate <=> Glyoxylate. Glycolate + Acceptor <=> Glyoxylate + Reduced acceptor (R00476, EC 1.1.99.14). Catalysed by glycolate dehydrogenase FAD-linked subunit: glcD; glycolate dehydrogenase FAD-binding subunit: glcE; glycolate dehydrogenase iron-sulfur subunit: glcF.
Fumarate + Acetoacetate <=> 4-Fumarylacetoacetate. Acetoacetate + Fumarate <=> 4-Fumarylacetoacetate + H2O (R01364, EC 3.7.1.2). Catalysed by fumarylacetoacetase: LT85_1282.
(S)-Malate <=> Glyoxylate. (S)-Malate + CoA <=> Acetyl-CoA + H2O + Glyoxylate (R00472, EC 2.3.3.9). Catalysed by malate synthase: LT85_2202.
Pyruvate <=> Phosphoenolpyruvate. ATP + Pyruvate <=> ADP + Phosphoenolpyruvate (R00200, EC 2.7.1.40). Catalysed by pyruvate kinase: LT85_3978, LT85_4332.
Phosphonoacetaldehyde <=> Phosphonoacetate. Phosphonoacetaldehyde + NAD+ + H2O <=> Phosphonoacetate + NADH + H+ (R04251, EC 1.2.1.-). Catalysed by phosphonoacetaldehyde dehydrogenase: LT85_0695.
Phosphonoacetate <=> Acetate. Phosphonoacetate + H2O <=> Acetate + Orthophosphate (R00318, EC 3.11.1.2). Catalysed by phosphonoacetate hydrolase: LT85_0694.
Pyruvate <=> Acetyl-CoA. Pyruvate + CoA + NAD+ <=> Acetyl-CoA + CO2 + NADH + H+ (R00209, EC 1.2.1.104). Catalysed by pyruvate dehydrogenase E1 component: LT85_3585, LT85_4072; dihydrolipoyl dehydrogenase: LT85_2893, LT85_4069; pyruvate dehydrogenase E2 component (dihydrolipoyllysine-residue acetyltransferase): LT85_4071.
Succinate semialdehyde <=> Succinate. Succinate semialdehyde + NAD+ + H2O <=> Succinate + NADH + H+ (R00713, EC 1.2.1.16). Catalysed by succinate-semialdehyde dehydrogenase / glutarate-semialdehyde dehydrogenase: LT85_1431, LT85_4935.
Succinate semialdehyde <=> Succinate. Succinate semialdehyde + NADP+ + H2O <=> Succinate + NADPH + H+ (R00714, EC 1.2.1.16, 1.2.1.79). Catalysed by succinate-semialdehyde dehydrogenase / glutarate-semialdehyde dehydrogenase: LT85_1431, LT85_4935.
4-Methylcatechol <=> 3-Methyl-cis,cis-hexadienedioate. 4-Methylcatechol + Oxygen <=> 3-Methyl-cis,cis-hexadienedioate (R05299, EC 1.13.11.1). Catalysed by catechol 1,2-dioxygenase: LT85_0145.
3-Methyl-cis,cis-hexadienedioate <=> 3-Methylmuconolactone (R09229, EC 5.5.1.1). Catalysed by muconate cycloisomerase: LT85_0143.
Oxaloacetate <=> Phosphoenolpyruvate. GTP + Oxaloacetate <=> GDP + Phosphoenolpyruvate + CO2 (R00431, EC 4.1.1.32). Catalysed by phosphoenolpyruvate carboxykinase (GTP): LT85_4986.
Oxaloacetate <=> Phosphoenolpyruvate. ITP + Oxaloacetate <=> IDP + Phosphoenolpyruvate + CO2 (R00726, EC 4.1.1.32). Catalysed by phosphoenolpyruvate carboxykinase (GTP): LT85_4986.
L-Glutamate <=> L-Glutamine. 2 L-Glutamate + NADP+ <=> L-Glutamine + 2-Oxoglutarate + NADPH + H+ (R00114, EC 1.4.1.13). Catalysed by glutamate synthase (NADPH) large chain: LT85_0559; glutamate synthase (NADPH) small chain: LT85_0560.
L-Glutamate <=> 2-Oxoglutarate. L-Glutamate + NAD+ + H2O <=> 2-Oxoglutarate + Ammonia + NADH + H+ (R00243, EC 1.4.1.2, 1.4.1.3). Catalysed by glutamate dehydrogenase (NAD(P)+): LT85_4535; glutamate dehydrogenase: LT85_2633.
2-Oxoglutarate <=> Succinyl-CoA. 2-Oxoglutarate + CoA + NAD+ <=> Succinyl-CoA + CO2 + NADH + H+ (R08549, EC 1.2.1.105). Catalysed by 2-oxoglutarate dehydrogenase E1 component: LT85_2895; dihydrolipoyl dehydrogenase: LT85_2893, LT85_4069; 2-oxoglutarate dehydrogenase E2 component (dihydrolipoamide succinyltransferase): LT85_2894.
4-Aminobutanoate <=> Succinate semialdehyde. 4-Aminobutanoate + 2-Oxoglutarate <=> Succinate semialdehyde + L-Glutamate (R01648, EC 2.6.1.19). Catalysed by 4-aminobutyrate aminotransferase: LT85_4940.
L-Glutamate <=> L-Glutamyl-tRNA(Glu). tRNA(Glu) + L-Glutamate + ATP <=> L-Glutamyl-tRNA(Glu) + Diphosphate + AMP (R05578, EC 6.1.1.17). Catalysed by glutamyl-tRNA synthetase: LT85_3992.
L-Glutamyl-tRNA(Glu) <=> (S)-4-Amino-5-oxopentanoate. L-Glutamyl-tRNA(Glu) + NADPH + H+ <=> (S)-4-Amino-5-oxopentanoate + tRNA(Glu) + NADP+ (R04109, EC 1.2.1.70). Catalysed by glutamyl-tRNA reductase: LT85_4462.
(S)-4-Amino-5-oxopentanoate <=> 5-Aminolevulinate. 5-Aminolevulinate <=> (S)-4-Amino-5-oxopentanoate (R02272, EC 5.4.3.8). Catalysed by glutamate-1-semialdehyde 2,1-aminomutase: LT85_0871.
5-Aminolevulinate <=> Porphobilinogen. 2 5-Aminolevulinate <=> Porphobilinogen + 2 H2O (R00036, EC 4.2.1.24). Catalysed by porphobilinogen synthase: LT85_0428.
Porphobilinogen <=> Hydroxymethylbilane. 4 Porphobilinogen + H2O <=> Hydroxymethylbilane + 4 Ammonia (R00084, EC 2.5.1.61). Catalysed by hydroxymethylbilane synthase: LT85_3357.
